One subsystem of EcscoGEM (Sco-GEM), a genome-scale metabolic model of Streptomyces coelicolor A3(2): 116 reactions and 66 genes.
The model file names no subsystems; reactions are grouped by the subsystem or pathway that their identifiers have in BiGG, VMH, KEGG or MetaCyc, so a group may be only a fragment of its pathway.

1. 4-aminobutyrate transport in via proton symport
   4-Aminobutanoate [extracellular] + H+ [extracellular] -> 4-Aminobutanoate [cytoplasm] + H+ [cytoplasm]
   Genes: SCO2628 or SCO2631

2. D-alanyl-D-alanine (DalaDala) transport via ABC system
   D-Alanyl-D-alanine [extracellular] + ATP [cytoplasm] + H2O [cytoplasm] -> ADP [cytoplasm] + D-Alanyl-D-alanine [cytoplasm] + H+ [cytoplasm] + Phosphate [cytoplasm]
   Genes: (SCO5115 and SCO5112 and SCO5114 and SCO5110 and SCO5113) or (SCO5120 and SCO5121 and SCO5118 and SCO5119 and SCO5117) or (SCO5712 and SCO5713 and SCO5714 and SCO5716)

3. anthranilate transport via facilitated diffusion
   Anthranilate [cytoplasm] -> anthranilate [extracellular]

4. Aspartate transport via proton symport (2 H)
   L-Aspartate [extracellular] + 2 H+ [extracellular] -> L-Aspartate [cytoplasm] + 2 H+ [cytoplasm]
   Genes: SCO5436

5. Biotin transport via proton symport
   Biotin [extracellular] + H+ [extracellular] -> Biotin [cytoplasm] + H+ [cytoplasm]

6. Lysine/Cadaverine antiporter
   1,5-Diaminopentane [cytoplasm] + H+ [extracellular] + L-Lysine [extracellular] -> 1,5-Diaminopentane [extracellular] + H+ [cytoplasm] + L-Lysine [cytoplasm]

7. Cob(1)alamin transport via ABC system, EC 3.6.3.33
   ATP [cytoplasm] + Cob(I)alamin [extracellular] + H2O [cytoplasm] -> ADP [cytoplasm] + Cob(I)alamin [cytoplasm] + H+ [cytoplasm] + Phosphate [cytoplasm]
   Genes: SCO2273

8. choline transport via proton symport
   Choline [extracellular] + H+ [extracellular] -> Choline [cytoplasm] + H+ [cytoplasm]
   Genes: SCO6739

9. chitobiose transport via ABC system
   ATP [cytoplasm] + N,N'-diacetylchitobiose [extracellular] + H2O [cytoplasm] -> ADP [cytoplasm] + N,N'-diacetylchitobiose [cytoplasm] + H+ [cytoplasm] + Phosphate [cytoplasm]
   Genes: (SCO5232 and SCO5233 and SCO5234 and SCO4240) or (SCO6005 and SCO6006 and SCO6007 and SCO4240)

10. CO2 transporter via diffusion
   CO2 [extracellular] -> CO2 [cytoplasm]
   Genes: none (spontaneous)

11. copper transport in via permease (no H+)
   Cu2+ [extracellular] -> Cu2+ [cytoplasm]

12. deoxyadenosine transport in via proton symport
   Deoxyadenosine [extracellular] + H+ [extracellular] -> Deoxyadenosine [cytoplasm] + H+ [cytoplasm]

13. M-diaminopimelic acid ABC transport
   meso-2,6-Diaminoheptanedioate [extracellular] + ATP [cytoplasm] + H2O [cytoplasm] -> meso-2,6-Diaminoheptanedioate [cytoplasm] + ADP [cytoplasm] + H+ [cytoplasm] + Phosphate [cytoplasm]

14. deoxycytidine transport in via proton symport
   Deoxycytidine [extracellular] + H+ [extracellular] -> Deoxycytidine [cytoplasm] + H+ [cytoplasm]

15. deoxyguanosine transport in via proton symport
   Deoxyguanosine [extracellular] + H+ [extracellular] -> Deoxyguanosine [cytoplasm] + H+ [cytoplasm]

16. deoxyinosine transport in via proton symport
   Deoxyinosine [extracellular] + H+ [extracellular] -> Deoxyinosine [cytoplasm] + H+ [cytoplasm]

17. deoxyuridine transport in via proton symport
   Deoxyuridine [extracellular] + H+ [extracellular] -> Deoxyuridine [cytoplasm] + H+ [cytoplasm]

18. ethanolamine transport in via proton symport
   Ethanolamine [extracellular] + H+ [extracellular] -> Ethanolamine [cytoplasm] + H+ [cytoplasm]

19. Fumarate transport via proton symport (2 H)
   Fumarate [extracellular] + 2 H+ [extracellular] -> Fumarate [cytoplasm] + 2 H+ [cytoplasm]
   Genes: SCO5436

20. galactose transport via sodium symport
   D-Galactose [extracellular] + Sodium [extracellular] -> D-Galactose [cytoplasm] + Sodium [cytoplasm]
   Genes: SCO3139

21. D-glucose transport in via proton symport
   D-Glucose [extracellular] + H+ [extracellular] -> D-Glucose [cytoplasm] + H+ [cytoplasm]
   Genes: SCO5578 or SCO7153

22. guanosine transport in via proton symport
   Guanosine [extracellular] + H+ [extracellular] -> Guanosine [cytoplasm] + H+ [cytoplasm]
   Genes: SCO3915 or SCO0079

23. hydrogen peroxide transport via diffusion
   Hydrogen peroxide [extracellular] -> Hydrogen peroxide [cytoplasm]
   Genes: none (spontaneous)

24. H2O transport via diffusion
   H2O [extracellular] -> H2O [cytoplasm]
   Genes: none (spontaneous)

25. L-lysine transport in via proton symport
   H+ [extracellular] + L-Lysine [extracellular] -> H+ [cytoplasm] + L-Lysine [cytoplasm]
   Genes: SCO2914

26. L-lyxose transport via ABC system
   ATP [cytoplasm] + H2O [cytoplasm] + L-Lyxose [extracellular] -> ADP [cytoplasm] + H+ [cytoplasm] + L-Lyxose [cytoplasm] + Phosphate [cytoplasm]

27. maltopentaose transport via ABC system
   ATP [cytoplasm] + H2O [cytoplasm] + Maltopentaose [extracellular] -> ADP [cytoplasm] + H+ [cytoplasm] + Maltopentaose [cytoplasm] + Phosphate [cytoplasm]
   Genes: SCO2229 and SCO2230 and SCO2231 and SCO4240

28. maltotetraose transport via ABC system, EC 3.6.3
   ATP [cytoplasm] + H2O [cytoplasm] + Maltotetraose [extracellular] -> ADP [cytoplasm] + H+ [cytoplasm] + Maltotetraose [cytoplasm] + Phosphate [cytoplasm]
   Genes: SCO2229 and SCO2230 and SCO2231 and SCO4240

29. Malate transport via proton symport (2 H)
   2 H+ [extracellular] + L-Malate [extracellular] -> 2 H+ [cytoplasm] + L-Malate [cytoplasm]
   Genes: SCO5436

30. malate transport via proton symport (3 H)
   3 H+ [extracellular] + L-Malate [extracellular] -> 3 H+ [cytoplasm] + L-Malate [cytoplasm]

31. D-mannose transport in via proton symport
   H+ [extracellular] + D-Mannose [extracellular] -> H+ [cytoplasm] + D-Mannose [cytoplasm]

32. melibiose transport in via symport
   H+ [extracellular] + Melibiose [extracellular] -> H+ [cytoplasm] + Melibiose [cytoplasm]

33. Nicotinic acid uptake
   Nicotinate [extracellular] -> Nicotinate [cytoplasm]

34. sodium transport out via proton antiport
   H+ [extracellular] + Sodium [cytoplasm] -> H+ [cytoplasm] + Sodium [extracellular]
   Genes: SCO1962

35. sodium proton antiporter (H:NA is 1.5)/putative sodium:solute symporter
   3 H+ [extracellular] + 2 Sodium [cytoplasm] -> 3 H+ [cytoplasm] + 2 Sodium [extracellular]
   Genes: SCO3139 or SCO3564 or SCO3185 or SCO3603 or SCO5246

36. ammonia reversible transport
   Ammonium [extracellular] -> Ammonium [cytoplasm]
   Genes: SCO5583 (can also be spontaneous)

37. NMN permease
   NMN [extracellular] -> NMN [cytoplasm]
   Genes: SCO1442

38. o2 transport via diffusion
   O2 [extracellular] -> O2 [cytoplasm]
   Genes: none (spontaneous)

39. phosphate reversible transport via symport
   H+ [extracellular] + Phosphate [extracellular] -> H+ [cytoplasm] + Phosphate [cytoplasm]
   Genes: SCO4138 or SCO1845

40. Pantothenate sodium symporter
   Sodium [extracellular] + (R)-Pantothenate [extracellular] -> Sodium [cytoplasm] + (R)-Pantothenate [cytoplasm]
   Genes: SCO5229

41. putrescine transport in via proton symport
   H+ [extracellular] + Putrescine [extracellular] -> H+ [cytoplasm] + Putrescine [cytoplasm]
   Genes: SCO5057

42. spermidine transport out via proton antiport
   H+ [extracellular] + Spermidine [cytoplasm] -> H+ [cytoplasm] + Spermidine [extracellular]
   Genes: SCO1918

43. L-threonine transport via sodium symport
   Sodium [extracellular] + L-Threonine [extracellular] -> Sodium [cytoplasm] + L-Threonine [cytoplasm]

44. xylitol transport via ABC system
   ATP [cytoplasm] + H2O [cytoplasm] + Xylitol [extracellular] -> ADP [cytoplasm] + H+ [cytoplasm] + Phosphate [cytoplasm] + Xylitol [cytoplasm]
   Genes: SCO1899 and SCO1900 and SCO1898 and SCO4240

45. CO2 transporter via diffusion (reversible)
   CO2 [cytoplasm] -> CO2 [extracellular]
   Genes: none (spontaneous)

46. hydrogen peroxide transport via diffusion (reversible)
   Hydrogen peroxide [cytoplasm] -> Hydrogen peroxide [extracellular]
   Genes: none (spontaneous)

47. H2O transport via diffusion (reversible)
   H2O [cytoplasm] -> H2O [extracellular]
   Genes: none (spontaneous)

48. ammonia reversible transport (reversible)
   Ammonium [cytoplasm] -> Ammonium [extracellular]
   Genes: SCO5583 (can also be spontaneous)

49. o2 transport via diffusion (reversible)
   O2 [cytoplasm] -> O2 [extracellular]
   Genes: none (spontaneous)

50. phosphate reversible transport via symport (reversible)
   H+ [cytoplasm] + Phosphate [cytoplasm] -> H+ [extracellular] + Phosphate [extracellular]
   Genes: SCO4138 or SCO1845

51. acetaldehyde reversible transport
   Acetaldehyde [extracellular] -> Acetaldehyde [cytoplasm]
   Genes: none (spontaneous)

52. acetaldehyde reversible transport (reversible)
   Acetaldehyde [cytoplasm] -> Acetaldehyde [extracellular]
   Genes: none (spontaneous)

53. acetate transport via proton symport
   Acetate [extracellular] + H+ [extracellular] -> Acetate [cytoplasm] + H+ [cytoplasm]

54. acetate transport via proton symport (reversible)
   Acetate [cytoplasm] + H+ [cytoplasm] -> Acetate [extracellular] + H+ [extracellular]

55. adenine transport via proton symport (reversible)
   Adenine [extracellular] + H+ [extracellular] -> Adenine [cytoplasm] + H+ [cytoplasm]
   Genes: SCO6212 or SCO6214 or SCO4334 or SCO6173

56. adenine transport via proton symport (reversible) (reversible)
   Adenine [cytoplasm] + H+ [cytoplasm] -> Adenine [extracellular] + H+ [extracellular]
   Genes: SCO6212 or SCO6214 or SCO4334 or SCO6173

57. 2-oxoglutarate reversible transport via symport
   2-Oxoglutarate [extracellular] + H+ [extracellular] -> 2-Oxoglutarate [cytoplasm] + H+ [cytoplasm]
   Genes: SCO6690

58. 2-oxoglutarate reversible transport via symport (reversible)
   2-Oxoglutarate [cytoplasm] + H+ [cytoplasm] -> 2-Oxoglutarate [extracellular] + H+ [extracellular]
   Genes: SCO6690

59. L-alanine reversible transport via proton symport
   L-Alanine [extracellular] + H+ [extracellular] -> L-Alanine [cytoplasm] + H+ [cytoplasm]
   Genes: SCO2914

60. L-alanine reversible transport via proton symport (reversible)
   L-Alanine [cytoplasm] + H+ [cytoplasm] -> L-Alanine [extracellular] + H+ [extracellular]
   Genes: SCO2914

61. L-alanine transport in via sodium symport
   L-Alanine [extracellular] + Sodium [extracellular] -> L-Alanine [cytoplasm] + Sodium [cytoplasm]
   Genes: SCO7197

62. (R)-3-Hydroxybutanoate transport via proton symport
   (R)-3-Hydroxybutanoate [extracellular] + H+ [extracellular] -> (R)-3-Hydroxybutanoate [cytoplasm] + H+ [cytoplasm]

63. (R)-3-Hydroxybutanoate transport via proton symport (reversible)
   (R)-3-Hydroxybutanoate [cytoplasm] + H+ [cytoplasm] -> (R)-3-Hydroxybutanoate [extracellular] + H+ [extracellular]

64. Citrate transport via succinate antiport
   Citrate [extracellular] + Succinate [cytoplasm] -> Citrate [cytoplasm] + Succinate [extracellular]
   Genes: SCO2144

65. succinate transport via proton symport (2 H)
   2 H+ [extracellular] + Succinate [extracellular] -> 2 H+ [cytoplasm] + Succinate [cytoplasm]
   Genes: SCO5436

66. succintate transport via proton symport (3 H)
   3 H+ [extracellular] + Succinate [extracellular] -> 3 H+ [cytoplasm] + Succinate [cytoplasm]

67. deoxyribose transport via diffusion
   Deoxyribose [extracellular] -> Deoxyribose [cytoplasm]

68. deoxyribose transport via diffusion (reversible)
   Deoxyribose [cytoplasm] -> Deoxyribose [extracellular]

69. D-lactate transport via proton symport
   H+ [extracellular] + D-Lactate [extracellular] -> H+ [cytoplasm] + D-Lactate [cytoplasm]
   Genes: SCO3029

70. D-lactate transport via proton symport (reversible)
   H+ [cytoplasm] + D-Lactate [cytoplasm] -> H+ [extracellular] + D-Lactate [extracellular]
   Genes: SCO3029

71. ethanol reversible transport via diffusion
   Ethanol [extracellular] -> Ethanol [cytoplasm]
   Genes: none (spontaneous)

72. ethanol reversible transport via diffusion (reversible)
   Ethanol [cytoplasm] -> Ethanol [extracellular]
   Genes: none (spontaneous)

73. Glyceraldehyde facilitated diffusion
   D-Glyceraldehyde [extracellular] -> D-Glyceraldehyde [cytoplasm]
   Genes: SCO1659 or SCO4057

74. Glyceraldehyde facilitated diffusion (reversible)
   D-Glyceraldehyde [cytoplasm] -> D-Glyceraldehyde [extracellular]
   Genes: SCO1659 or SCO4057

75. glycolate transport via diffusion
   Glycolate [extracellular] -> Glycolate [cytoplasm]

76. glycolate transport via diffusion (reversible)
   Glycolate [cytoplasm] -> Glycolate [extracellular]

77. glycolate transport via proton symport (irreversible)
   Glycolate [extracellular] + H+ [extracellular] -> Glycolate [cytoplasm] + H+ [cytoplasm]
   Genes: SCO3029

78. glycerol transport via channel
   Glycerol [cytoplasm] -> Glycerol [extracellular]
   Genes: SCO1659 or SCO4057

79. glycerol transport via channel (reversible)
   Glycerol [extracellular] -> Glycerol [cytoplasm]
   Genes: SCO1659 or SCO4057

80. glycine reversible transport via proton symport
   Glycine [extracellular] + H+ [extracellular] -> Glycine [cytoplasm] + H+ [cytoplasm]
   Genes: SCO2914

81. glycine reversible transport via proton symport (reversible)
   Glycine [cytoplasm] + H+ [cytoplasm] -> Glycine [extracellular] + H+ [extracellular]
   Genes: SCO2914

82. glycine transport in via sodium symport
   Glycine [extracellular] + Sodium [extracellular] -> Glycine [cytoplasm] + Sodium [cytoplasm]
   Genes: SCO7197

83. Guanine transport via diffusion
   Guanine [extracellular] -> Guanine [cytoplasm]

84. Guanine transport via diffusion (reversible)
   Guanine [cytoplasm] -> Guanine [extracellular]

85. guanine transport in via proton symport
   Guanine [extracellular] + H+ [extracellular] -> Guanine [cytoplasm] + H+ [cytoplasm]
   Genes: SCO6212 or SCO6214

86. hypoxanthine transport via facilitated diffusion
   hypoxanthine [extracellular] -> Hypoxanthine [cytoplasm]

87. hypoxanthine transport via facilitated diffusion (reversible)
   Hypoxanthine [cytoplasm] -> hypoxanthine [extracellular]

88. L-idonate transport via proton symport, reversible, EC 3.6.3
   H+ [extracellular] + L-Idonate [extracellular] -> H+ [cytoplasm] + L-Idonate [cytoplasm]
   Genes: SCO1680 or SCO4991

89. L-idonate transport via proton symport, reversible (reversible), EC 3.6.3
   H+ [cytoplasm] + L-Idonate [cytoplasm] -> H+ [extracellular] + L-Idonate [extracellular]
   Genes: SCO1680 or SCO4991

90. Indole transport via proton symport, reversible
   H+ [extracellular] + Indole [extracellular] -> H+ [cytoplasm] + Indole [cytoplasm]

91. Indole transport via proton symport, reversible (reversible)
   H+ [cytoplasm] + Indole [cytoplasm] -> H+ [extracellular] + Indole [extracellular]

92. potassium transport in via proton symport
   H+ [extracellular] + potassium [extracellular] -> H+ [cytoplasm] + potassium [cytoplasm]
   Genes: SCO3826

93. potassium transport out via proton antiport
   H+ [extracellular] + potassium [cytoplasm] -> H+ [cytoplasm] + potassium [extracellular]
   Genes: SCO1962

94. L-lactate reversible transport via proton symport
   H+ [extracellular] + L-Lactate [extracellular] -> H+ [cytoplasm] + L-Lactate [cytoplasm]
   Genes: SCO3029

95. L-lactate reversible transport via proton symport (reversible)
   H+ [cytoplasm] + L-Lactate [cytoplasm] -> H+ [extracellular] + L-Lactate [extracellular]
   Genes: SCO3029

96. nitrious oxide transport via diffusion
   Nitrous oxide [extracellular] -> Nitrous oxide [cytoplasm]
   Genes: none (spontaneous)

97. nitrious oxide transport via diffusion (reversible)
   Nitrous oxide [cytoplasm] -> Nitrous oxide [extracellular]
   Genes: none (spontaneous)

98. NO transport (diffusion)
   Nitric oxide [extracellular] -> Nitric oxide [cytoplasm]
   Genes: none (spontaneous)

99. NO transport (diffusion) (reversible)
   Nitric oxide [cytoplasm] -> Nitric oxide [extracellular]
   Genes: none (spontaneous)

100. L-proline reversible transport via proton symport
   H+ [extracellular] + L-Proline [extracellular] -> H+ [cytoplasm] + L-Proline [cytoplasm]
   Genes: SCO1225 or SCO2336 or SCO7395

101. L-proline reversible transport via proton symport (reversible)
   H+ [cytoplasm] + L-Proline [cytoplasm] -> H+ [extracellular] + L-Proline [extracellular]
   Genes: SCO1225 or SCO2336 or SCO7395

102. Na+/Proline-L symporter
   Sodium [extracellular] + L-Proline [extracellular] -> Sodium [cytoplasm] + L-Proline [cytoplasm]
   Genes: SCO5229

103. pyruvate reversible transport via proton symport
   H+ [extracellular] + Pyruvate [extracellular] -> H+ [cytoplasm] + Pyruvate [cytoplasm]

104. pyruvate reversible transport via proton symport (reversible)
   H+ [cytoplasm] + Pyruvate [cytoplasm] -> H+ [extracellular] + Pyruvate [extracellular]

105. L-serine transport via sodium symport
   Sodium [extracellular] + L-Serine [extracellular] -> Sodium [cytoplasm] + L-Serine [cytoplasm]

106. L-serine transport via sodium symport (reversible)
   Sodium [cytoplasm] + L-Serine [cytoplasm] -> Sodium [extracellular] + L-Serine [extracellular]

107. thymine transport out via proton antiport, reversible
   H+ [extracellular] + Thymine [cytoplasm] -> H+ [cytoplasm] + Thymine [extracellular]

108. thymine transport out via proton antiport, reversible (reversible)
   H+ [cytoplasm] + Thymine [extracellular] -> H+ [extracellular] + Thymine [cytoplasm]

109. Urea transport via facilitate diffusion
   Urea [extracellular] -> Urea [cytoplasm]
   Genes: SCO1659 or SCO4057

110. Urea transport via facilitate diffusion (reversible)
   Urea [cytoplasm] -> Urea [extracellular]
   Genes: SCO1659 or SCO4057

111. uridine transport in via proton symport, reversible
   H+ [extracellular] + Uridine [extracellular] -> H+ [cytoplasm] + Uridine [cytoplasm]

112. uridine transport in via proton symport, reversible (reversible)
   H+ [cytoplasm] + Uridine [cytoplasm] -> H+ [extracellular] + Uridine [extracellular]

113. xanthine transport via facilitated diffusion
   Xanthine [extracellular] -> Xanthine [cytoplasm]

114. xanthine transport via facilitated diffusion (reversible)
   Xanthine [cytoplasm] -> Xanthine [extracellular]

115. Xanthosine transport via proton symport
   H+ [extracellular] + Xanthosine [extracellular] -> H+ [cytoplasm] + Xanthosine [cytoplasm]

116. Xanthosine transport via proton symport (reversible)
   H+ [cytoplasm] + Xanthosine [cytoplasm] -> H+ [extracellular] + Xanthosine [extracellular]

Subsystem: Transport, extracellular